Path2Models BMID000000142567: Reactions with no subsystem
Organism: Candidatus Liberibacter asiaticus str. gxpsy
9 reactions and 17 genes.

1. succinate:acceptor oxidoreductase (MNXR56677_i), EC 1.3.99.1
   AH2 + fumarate(2-) <-> succinate(2-) + an oxidized electron acceptor  (intracellular)
   Genes: WSI_04545 or WSI_04550 or WSI_04555 or WSI_04560
   KEGG R00412

2. citrate hydroxymutase (MNXR30608_i), EC 4.2.1.3
   isocitrate(3-) <-> citrate  (intracellular)
   Genes: WSI_01590
   KEGG R01324

3. citrate oxaloacetate-lyase (forming acetate from the pro-S carboxymethyl group of citrate) (MNXR1171_i), EC 4.1.3.6
   citrate <-> acetate + oxaloacetate  (intracellular)
   Genes: WSI_01110
   KEGG R00362

4. pyruvate:NAD+ 2-oxidoreductase (CoA-acetylating) (MNXR4132_i), EC 1.2.1.-, 1.2.1.51, 1.2.4.1, 1.8.1.4, 2.3.1.12
   CoA + pyruvate + NAD(+) <-> NADH(2-) + CO(2) + acetyl-CoA(4-)  (intracellular)
   Genes: WSI_02590 or WSI_02595 or WSI_02600 or WSI_02605 or WSI_04605
   KEGG R00209

5. Acetyl-CoA:carbon-dioxide ligase (ADP-forming) (MNXR48676_i), EC 6.4.1.2
   acetyl-CoA(4-) + Carboxybiotin-carboxyl-carrier protein <-> malonyl-CoA(5-) + Holo-[carboxylase]  (intracellular)
   Genes: WSI_00675 or WSI_00680 or WSI_01860 or WSI_03020
   KEGG R04386

6. biotin-carboxyl-carrier-protein:carbon-dioxide ligase (ADP-forming) (MNXR48675_i), EC 6.3.4.14
   ATP + bicarbonate + Holo-[carboxylase] <-> Carboxybiotin-carboxyl-carrier protein + ADP + phosphate  (intracellular)
   Genes: WSI_00680 or WSI_00675 or WSI_01860 or WSI_03020
   KEGG R04385

7. 2-Oxoglutarate dehydrogenase complex (MNXR595_i), EC 1.2.1.52, 1.2.4.2, 1.8.1.4, 2.3.1.61
   CoA + 2-oxoglutarate + NAD(+) <-> NADH(2-) + CO(2) + succinyl-CoA(5-)  (intracellular)
   Genes: WSI_02590 or WSI_04595 or WSI_04600 or WSI_04605
   KEGG R08549

8. 2-oxoglutarate:[dihydrolipoyllysine-residue succinyltransferase]-lipoyllysine 2-oxidoreductase (decarboxylating, acceptor-succinylating) (MNXR48458_i), EC 1.2.4.2
   2 H(+) + 2-oxoglutarate + Enzyme N6-(lipoyl)lysine <-> CO(2) + [Dihydrolipoyllysine-residue succinyltransferase] S-succinyldihydrolipoyllysine  (intracellular)
   Genes: WSI_02590 or WSI_04595 or WSI_04600 or WSI_04605
   KEGG R01700

9. BIOMASS_REACTION
   glycine + L-tyrosine zwitterion + L-aspartate(1-) + L-lysinium(1+) + L-threonine zwitterion + L-isoleucine zwitterion + L-leucine zwitterion + L-valine zwitterion + L-argininium(1+) + L-asparagine zwitterion + glutamate(1-) + L-glutamine zwitterion + L-proline + L-histidine zwitterion + L-alanine zwitterion + L-serine + L-cysteine zwitterion + L-methionine zwitterion + L-phenylalanine + L-tryptophan zwitterion + AMP + GMP(3-) + CMP + UMP(2-) + dAMP + dGMP(2-) + dCMP(2-) + dTMP + glycogen + ATP -> ADP + phosphate + biomass  (biomass)